Microbial metabolism in diverse environments - Geobacillus thermocatenulatus (part 1 of 2)
KEGG pathway gtm01120
Organism: Geobacillus thermocatenulatus (Prokaryotes > Bacteria > Bacilli > Geobacillus)
The steps and any description are KEGG's general ones. This genome's genes are matched to them by orthology.
Class: Pathway map

[Pentose phosphate pathway, non-oxidative phase, fructose-6P => ribose-5P (module M00007, complete in this genome)]
Step 1: D-Fructose 6-phosphate + D-Glyceraldehyde 3-phosphate <=> D-Erythrose 4-phosphate + D-Xylulose 5-phosphate (R01067, EC 2.2.1.1). Catalysed by transketolase: GT3921_12860.
Step 2: D-Erythrose 4-phosphate + D-Fructose 6-phosphate <=> Sedoheptulose 7-phosphate + D-Glyceraldehyde 3-phosphate. Sedoheptulose 7-phosphate + D-Glyceraldehyde 3-phosphate <=> D-Erythrose 4-phosphate + D-Fructose 6-phosphate (R08575, EC 2.2.1.2). Catalysed by transaldolase: GT3921_02035.
Step 3: Sedoheptulose 7-phosphate + D-Glyceraldehyde 3-phosphate <=> D-Ribose 5-phosphate + D-Xylulose 5-phosphate (R01641, EC 2.2.1.1). Catalysed by transketolase: GT3921_12860.
Step 4: D-Xylulose 5-phosphate <=> D-Ribulose 5-phosphate. D-Ribulose 5-phosphate <=> D-Xylulose 5-phosphate (R01529, EC 5.1.3.1). Catalysed by ribulose-phosphate 3-epimerase: GT3921_13630.
Step 5: D-Ribulose 5-phosphate <=> D-Ribose 5-phosphate. D-Ribose 5-phosphate <=> D-Ribulose 5-phosphate (R01056, EC 5.3.1.6). Catalysed by ribose 5-phosphate isomerase B: GT3921_02105.

[Assimilatory sulfate reduction, sulfate => H2S (module M00176, complete in this genome)]
Step 1: Sulfate <=> Adenylyl sulfate. ATP + Sulfate <=> Diphosphate + Adenylyl sulfate (R00529, EC 2.7.7.4). Catalysed by sulfate adenylyltransferase: GT3921_17145.
Step 2: Adenylyl sulfate <=> 3'-Phosphoadenylyl sulfate. ATP + Adenylyl sulfate <=> ADP + 3'-Phosphoadenylyl sulfate (R00509, EC 2.7.1.25). Catalysed by adenylylsulfate kinase: GT3921_17150.
Step 3: 3'-Phosphoadenylyl sulfate <=> Sulfite. Thioredoxin + 3'-Phosphoadenylyl sulfate <=> Thioredoxin disulfide + Sulfite + Adenosine 3',5'-bisphosphate (R02021, EC 1.8.4.8). Catalysed by phosphoadenosine phosphosulfate reductase: GT3921_17135.
Step 4: Sulfite <=> Hydrogen sulfide. Hydrogen sulfide + 3 NADP+ + 3 H2O <=> Sulfite + 3 NADPH + 3 H+ (R00858, EC 1.8.1.2). Catalysed by sulfite reductase (NADPH) flavoprotein alpha-component: GT3921_12305; sulfite reductase (NADPH) hemoprotein beta-component: GT3921_12300.

[Assimilatory nitrate reduction, nitrate => ammonia (module M00531, complete in this genome)]
Step 1: Nitrate <=> Nitrite. Nitrite + Acceptor + H2O <=> Nitrate + Reduced acceptor (R00798, EC 1.7.99.-). Catalysed by nitrate reductase / nitrite oxidoreductase, alpha subunit: GT3921_10370; nitrate reductase / nitrite oxidoreductase, beta subunit: GT3921_10365; assimilatory nitrate reductase catalytic subunit: GT3921_10190; nitrate reductase gamma subunit: GT3921_10355.
Step 2: Nitrite <=> Ammonia. Ammonia + 3 NAD+ + 2 H2O <=> Nitrite + 3 NADH + 3 H+ (R00787, EC 1.7.1.4). Catalysed by nitrite reductase [NAD(P)H] small subunit: GT3921_10185; nitrite reductase [NAD(P)H] large subunit: GT3921_10180. Alternatively: Ammonia + 3 NADP+ + 2 H2O <=> Nitrite + 3 NADPH + 3 H+ (R00789, EC 1.7.1.4). Catalysed by nitrite reductase [NAD(P)H] small subunit: GT3921_10185; nitrite reductase [NAD(P)H] large subunit: GT3921_10180.

[Phosphate acetyltransferase-acetate kinase pathway, acetyl-CoA => acetate (module M00579, complete in this genome)]
Step 1: Acetyl-CoA <=> Acetyl phosphate. Acetyl-CoA + Orthophosphate <=> CoA + Acetyl phosphate (R00230, EC 2.3.1.8). Catalysed by phosphate acetyltransferase: GT3921_01890; putative phosphotransacetylase: GT3921_09515, GT3921_14665.
Step 2: Acetyl phosphate <=> Acetate. ATP + Acetate <=> ADP + Acetyl phosphate (R00315, EC 2.7.2.1). Catalysed by acetate kinase: GT3921_05510.

[Reductive pentose phosphate cycle (Calvin cycle) (module M00165, partly present)]
Step 1: CO2 + D-Ribulose 1,5-bisphosphate <=> 3-Phospho-D-glycerate. Reaction R00024. No gene is listed for this step.
Step 2: 3-Phospho-D-glycerate <=> 3-Phospho-D-glyceroyl phosphate. ATP + 3-Phospho-D-glycerate <=> ADP + 3-Phospho-D-glyceroyl phosphate (R01512, EC 2.7.2.3). Catalysed by phosphoglycerate kinase: GT3921_03825.
Step 3: 3-Phospho-D-glyceroyl phosphate <=> D-Glyceraldehyde 3-phosphate. D-Glyceraldehyde 3-phosphate + Orthophosphate + NAD+ <=> 3-Phospho-D-glyceroyl phosphate + NADH + H+ (R01061, EC 1.2.1.12, 1.2.1.59). Catalysed by glyceraldehyde 3-phosphate dehydrogenase (phosphorylating): GT3921_03820; glyceraldehyde-3-phosphate dehydrogenase (NAD(P)+) (phosphorylating): GT3921_05795. Alternatively: D-Glyceraldehyde 3-phosphate + Orthophosphate + NADP+ <=> 3-Phospho-D-glyceroyl phosphate + NADPH + H+ (R01063, EC 1.2.1.59). Catalysed by glyceraldehyde-3-phosphate dehydrogenase (NAD(P)+) (phosphorylating): GT3921_05795.
Step 4: D-Glyceraldehyde 3-phosphate <=> Glycerone phosphate (R01015, EC 5.3.1.1). Catalysed by triosephosphate isomerase (TIM): GT3921_03830.
Step 5: D-Glyceraldehyde 3-phosphate + Glycerone phosphate <=> D-Fructose 1,6-bisphosphate. D-Fructose 1,6-bisphosphate <=> Glycerone phosphate + D-Glyceraldehyde 3-phosphate (R01068, EC 4.1.2.13). Catalysed by fructose-bisphosphate aldolase, class II: GT3921_02030.
Step 6: D-Fructose 1,6-bisphosphate <=> D-Fructose 6-phosphate. D-Fructose 1,6-bisphosphate + H2O <=> D-Fructose 6-phosphate + Orthophosphate (R00762, EC 3.1.3.11). Catalysed by fructose-1,6-bisphosphatase II: GT3921_02045.
Step 7: D-Fructose 6-phosphate + D-Glyceraldehyde 3-phosphate <=> D-Erythrose 4-phosphate + D-Xylulose 5-phosphate. Reaction R01067 (GT3921_12860), as in step 1 of module M00007.
Step 8: D-Erythrose 4-phosphate + Glycerone phosphate <=> Sedoheptulose 1,7-bisphosphate. Sedoheptulose 1,7-bisphosphate <=> Glycerone phosphate + D-Erythrose 4-phosphate (R01829, EC 4.1.2.13). Catalysed by fructose-bisphosphate aldolase, class II: GT3921_02030.
Step 9: From the product of step 7: D-Erythrose 4-phosphate + D-Fructose 6-phosphate <=> Sedoheptulose 7-phosphate + D-Glyceraldehyde 3-phosphate. Reaction R08575 (GT3921_02035), as in step 2 of module M00007.
Step 10: From the product of step 8: Sedoheptulose 1,7-bisphosphate <=> Sedoheptulose 7-phosphate. Reaction R01845. No gene is listed for this step.
Step 11: Sedoheptulose 7-phosphate + D-Glyceraldehyde 3-phosphate <=> D-Ribose 5-phosphate + D-Xylulose 5-phosphate. Reaction R01641 (GT3921_12860), as in step 3 of module M00007.
Step 12: D-Ribose 5-phosphate <=> D-Ribulose 5-phosphate. Reaction R01056 (GT3921_02105), as in step 5 of module M00007.
Step 13: From the product of step 11: D-Xylulose 5-phosphate <=> D-Ribulose 5-phosphate. Reaction R01529 (GT3921_13630), as in step 4 of module M00007.
Step 14: D-Ribulose 5-phosphate <=> D-Ribulose 1,5-bisphosphate. Reaction R01523. No gene is listed for this step.

[Pentose phosphate pathway (Pentose phosphate cycle) (module M00004, partly present)]
Step 1: beta-D-Glucose 6-phosphate <=> D-Glucono-1,5-lactone 6-phosphate. beta-D-Glucose 6-phosphate + NADP+ <=> D-Glucono-1,5-lactone 6-phosphate + NADPH + H+ (R02736, EC 1.1.1.363, 1.1.1.49). Catalysed by glucose-6-phosphate 1-dehydrogenase: GT3921_07830. Alternatively: beta-D-Glucose 6-phosphate + NAD+ <=> D-Glucono-1,5-lactone 6-phosphate + NADH + H+ (R10907, EC 1.1.1.363). Catalysed by glucose-6-phosphate 1-dehydrogenase: GT3921_07830.
Step 2: D-Glucono-1,5-lactone 6-phosphate <=> 6-Phospho-D-gluconate. Reaction R02035. No gene is listed for this step.
Step 3: 6-Phospho-D-gluconate <=> D-Ribulose 5-phosphate. 6-Phospho-D-gluconate + NADP+ <=> D-Ribulose 5-phosphate + CO2 + NADPH + H+ (R01528, EC 1.1.1.44). Catalysed by 6-phosphogluconate dehydrogenase: GT3921_07795. Alternatively: 6-Phospho-D-gluconate + NAD+ <=> D-Ribulose 5-phosphate + CO2 + NADH + H+ (R10221, EC 1.1.1.343). Catalysed by 6-phosphogluconate dehydrogenase: GT3921_07795.
Step 4: D-Ribulose 5-phosphate <=> D-Xylulose 5-phosphate. Reaction R01529 (GT3921_13630), as in step 4 of module M00007.
Step 5: From the product of step 3: D-Ribulose 5-phosphate <=> D-Ribose 5-phosphate. Reaction R01056 (GT3921_02105), as in step 5 of module M00007.
Step 6: D-Ribose 5-phosphate + D-Xylulose 5-phosphate <=> Sedoheptulose 7-phosphate + D-Glyceraldehyde 3-phosphate. Reaction R01641 (GT3921_12860), as in step 3 of module M00007.
Step 7: Sedoheptulose 7-phosphate + D-Glyceraldehyde 3-phosphate <=> D-Erythrose 4-phosphate + D-Fructose 6-phosphate. Reaction R08575 (GT3921_02035), as in step 2 of module M00007.
Step 8: D-Erythrose 4-phosphate + D-Xylulose 5-phosphate <=> D-Fructose 6-phosphate + D-Glyceraldehyde 3-phosphate. Reaction R01067 (GT3921_12860), as in step 1 of module M00007.
Step 9: D-Fructose 6-phosphate <=> alpha-D-Glucose 6-phosphate. alpha-D-Glucose 6-phosphate <=> D-Fructose 6-phosphate (R13199, EC 5.3.1.9). Catalysed by glucose-6-phosphate isomerase: GT3921_04475.
Step 10: alpha-D-Glucose 6-phosphate <=> beta-D-Glucose 6-phosphate (R02739, EC 5.3.1.9). Catalysed by glucose-6-phosphate isomerase: GT3921_04475.

[Reductive citrate cycle (Arnon-Buchanan cycle) (module M00173, partly present)]
Step 1: Acetyl-CoA <=> Pyruvate. 2 Reduced ferredoxin + Acetyl-CoA + CO2 + 2 H+ <=> 2 Oxidized ferredoxin + Pyruvate + CoA (R01196, EC 1.2.7.11). Catalysed by 2-oxoglutarate/2-oxoacid ferredoxin oxidoreductase subunit alpha: GT3921_13010; 2-oxoglutarate/2-oxoacid ferredoxin oxidoreductase subunit beta: GT3921_13005.
Step 2: Pyruvate <=> Phosphoenolpyruvate. Reaction R00199 or R00206. No gene is listed for this step.
Step 3: Phosphoenolpyruvate <=> Oxaloacetate. Reaction R00345. No gene is listed for this step.
  Alternative to steps 2-3: Pyruvate <=> Oxaloacetate. ATP + Pyruvate + HCO3- <=> ADP + Orthophosphate + Oxaloacetate (R00344, EC 6.4.1.1). Catalysed by pyruvate carboxylase: GT3921_14100.
Step 4: Oxaloacetate <=> (S)-Malate. (S)-Malate + NAD+ <=> Oxaloacetate + NADH + H+ (R00342, EC 1.1.1.37). Catalysed by malate dehydrogenase: GT3921_05760.
Step 5: (S)-Malate <=> Fumarate. (S)-Malate <=> Fumarate + H2O (R01082, EC 4.2.1.2). Catalysed by fumarate hydratase, class I: GT3921_17090; fumarate hydratase, class II: GT3921_00070, GT3921_18230.
Step 6: Fumarate <=> Succinate. Quinone + Succinate <=> Hydroquinone + Fumarate (R02164, EC 1.3.5.1). Catalysed by succinate dehydrogenase flavoprotein subunit: GT3921_06085; succinate dehydrogenase iron-sulfur subunit: GT3921_06090; succinate dehydrogenase cytochrome b subunit: GT3921_06080.
Step 7: Succinate <=> Succinyl-CoA. ATP + Succinate + CoA <=> ADP + Orthophosphate + Succinyl-CoA (R00405, EC 6.2.1.5). Catalysed by succinyl-CoA synthetase alpha subunit: GT3921_13475; succinyl-CoA synthetase beta subunit: GT3921_13480.
Step 8: Succinyl-CoA <=> 2-Oxoglutarate. 2 Reduced ferredoxin + Succinyl-CoA + CO2 + 2 H+ <=> 2 Oxidized ferredoxin + 2-Oxoglutarate + CoA (R01197, EC 1.2.7.11, 1.2.7.3). Catalysed by 2-oxoglutarate/2-oxoacid ferredoxin oxidoreductase subunit alpha: GT3921_13010; 2-oxoglutarate/2-oxoacid ferredoxin oxidoreductase subunit beta: GT3921_13005.
Step 9: 2-Oxoglutarate <=> Isocitrate. Isocitrate + NADP+ <=> 2-Oxoglutarate + CO2 + NADPH + H+ (R00267, EC 1.1.1.42). Catalysed by isocitrate dehydrogenase: GT3921_05755.
Step 10: Isocitrate <=> cis-Aconitate. Isocitrate <=> cis-Aconitate + H2O (R01900, EC 4.2.1.3). Catalysed by aconitate hydratase: GT3921_12785.
Step 11: cis-Aconitate <=> Citrate. Citrate <=> cis-Aconitate + H2O (R01325, EC 4.2.1.3). Catalysed by aconitate hydratase: GT3921_12785.
Step 12: Citrate <=> (3S)-Citryl-CoA. Reaction R01322. No gene is listed for this step.
Step 13: (3S)-Citryl-CoA <=> Oxaloacetate + Acetyl-CoA. Reaction R00354. No gene is listed for this step.

[Phenylacetate degradation, phenylaxetate => acetyl-CoA/succinyl-CoA (module M00878, partly present)]
Step 1: Phenylacetic acid <=> Phenylacetyl-CoA. ATP + Phenylacetic acid + CoA <=> AMP + Diphosphate + Phenylacetyl-CoA (R02539, EC 6.2.1.30). Catalysed by phenylacetate-CoA ligase: GT3921_09350.
Step 2: Phenylacetyl-CoA <=> 2-(1,2-Epoxy-1,2-dihydrophenyl)acetyl-CoA. Phenylacetyl-CoA + Oxygen + NADPH + H+ <=> 2-(1,2-Epoxy-1,2-dihydrophenyl)acetyl-CoA + H2O + NADP+ (R09838, EC 1.14.13.149). Catalysed by ring-1,2-phenylacetyl-CoA epoxidase subunit PaaA: GT3921_09355; ring-1,2-phenylacetyl-CoA epoxidase subunit PaaB: GT3921_09360; ring-1,2-phenylacetyl-CoA epoxidase subunit PaaC: GT3921_09365; ring-1,2-phenylacetyl-CoA epoxidase subunit PaaD: GT3921_09370.
Step 3: 2-(1,2-Epoxy-1,2-dihydrophenyl)acetyl-CoA <=> 2-Oxepin-2(3H)-ylideneacetyl-CoA (R09837, EC 5.3.3.18). Catalysed by 2-(1,2-epoxy-1,2-dihydrophenyl)acetyl-CoA isomerase: GT3921_09385, GT3921_10995.
Step 4: 2-Oxepin-2(3H)-ylideneacetyl-CoA <=> 3-Oxo-5,6-dehydrosuberyl-CoA semialdehyde. Reaction R09836. No gene is listed for this step.
Step 5: 3-Oxo-5,6-dehydrosuberyl-CoA semialdehyde <=> 3-Oxo-5,6-dehydrosuberyl-CoA. Reaction R09820. No gene is listed for this step.
Step 6: 3-Oxo-5,6-dehydrosuberyl-CoA <=> 5-Carboxy-2-pentenoyl-CoA. 3-Oxo-5,6-dehydrosuberyl-CoA + CoA <=> 5-Carboxy-2-pentenoyl-CoA + Acetyl-CoA (R09839, EC 2.3.1.223). Catalysed by 2-(1,2-epoxy-1,2-dihydrophenyl)acetyl-CoA isomerase: GT3921_09385, GT3921_10995.
Step 7: 5-Carboxy-2-pentenoyl-CoA <=> (3S)-3-Hydroxyadipyl-CoA. 5-Carboxy-2-pentenoyl-CoA + H2O <=> (3S)-3-Hydroxyadipyl-CoA (R06942, EC 4.2.1.17). Catalysed by enoyl-CoA hydratase: GT3921_09380.
Step 8: (3S)-3-Hydroxyadipyl-CoA <=> 3-Oxoadipyl-CoA. (3S)-3-Hydroxyadipyl-CoA + NAD+ <=> 3-Oxoadipyl-CoA + NADH + H+ (R06941, EC 1.1.1.157). Catalysed by 3-hydroxybutyryl-CoA dehydrogenase: GT3921_01985, GT3921_09395, GT3921_12925.
Step 9: 3-Oxoadipyl-CoA <=> Succinyl-CoA. Succinyl-CoA + Acetyl-CoA <=> CoA + 3-Oxoadipyl-CoA (R00829, EC 2.3.1.16). Catalysed by acetyl-CoA acyltransferase: GT3921_04090, GT3921_05550, GT3921_12920.

[Semi-phosphorylative Entner-Doudoroff pathway, gluconate => glycerate-3P (module M00308, partly present)]
Step 1: D-Gluconic acid <=> 2-Dehydro-3-deoxy-D-gluconate. Reaction R01538. No gene is listed for this step.
Step 2: 2-Dehydro-3-deoxy-D-gluconate <=> 2-Dehydro-3-deoxy-6-phospho-D-gluconate. ATP + 2-Dehydro-3-deoxy-D-gluconate <=> ADP + 2-Dehydro-3-deoxy-6-phospho-D-gluconate (R01541, EC 2.7.1.45). Catalysed by 2-dehydro-3-deoxygluconokinase: GT3921_09765.
Step 3: 2-Dehydro-3-deoxy-6-phospho-D-gluconate <=> D-Glyceraldehyde 3-phosphate + Pyruvate (R05605, EC 4.1.2.14). Catalysed by 2-dehydro-3-deoxyphosphogluconate aldolase / (4S)-4-hydroxy-2-oxoglutarate aldolase: GT3921_09770.
Step 4: D-Glyceraldehyde 3-phosphate <=> 3-Phospho-D-glyceroyl phosphate. Reaction R01061 (GT3921_03820, GT3921_05795), as in step 3 of module M00165. Alternatively: Reaction R01063 (GT3921_05795), as in step 3 of module M00165.
Step 5: 3-Phospho-D-glyceroyl phosphate <=> 3-Phospho-D-glycerate. Reaction R01512 (GT3921_03825), as in step 2 of module M00165.

[Methylcitrate cycle (module M00982, partly present)]
Step 1: Oxaloacetate + Propanoyl-CoA <=> 2-Methylcitrate. 2-Methylcitrate + CoA <=> Propanoyl-CoA + Oxaloacetate + H2O (R00931, EC 2.3.3.5). Catalysed by 2-methylcitrate synthase: GT3921_05750.
Step 2: 2-Methylcitrate <=> 2-Methyl-trans-aconitate. Reaction R11263. No gene is listed for this step.
Step 3: 2-Methyl-trans-aconitate <=> (Z)-But-2-ene-1,2,3-tricarboxylate. Reaction R11264. No gene is listed for this step.
Step 4: (Z)-But-2-ene-1,2,3-tricarboxylate <=> (2S,3R)-3-Hydroxybutane-1,2,3-tricarboxylate. (2S,3R)-3-Hydroxybutane-1,2,3-tricarboxylate <=> (Z)-But-2-ene-1,2,3-tricarboxylate + H2O (R04425, EC 4.2.1.99). Catalysed by aconitate hydratase A / 2-methylisocitrate dehydratase: GT3921_12785.
Step 5: (2S,3R)-3-Hydroxybutane-1,2,3-tricarboxylate <=> Succinate. (2S,3R)-3-Hydroxybutane-1,2,3-tricarboxylate <=> Pyruvate + Succinate (R00409, EC 4.1.3.30). Catalysed by isocitrate/methylisocitrate lyase: GT3921_16195.
Step 6: Succinate <=> Fumarate. Reaction R02164 (GT3921_06085, GT3921_06090, GT3921_06080), as in step 6 of module M00173.
Step 7: Fumarate <=> (S)-Malate. Reaction R01082 (GT3921_17090, GT3921_00070, GT3921_18230), as in step 5 of module M00173.
Step 8: (S)-Malate <=> Oxaloacetate. Reaction R00342 (GT3921_05760), as in step 4 of module M00173. Alternatively: (S)-Malate + Quinone <=> Oxaloacetate + Hydroquinone (R00361, EC 1.1.5.4). Catalysed by malate dehydrogenase (quinone): GT3921_12360.

[Denitrification, nitrate => nitrogen (module M00529, partly present)]
Step 1: Nitrate <=> Nitrite. Reaction R00798 (GT3921_10370, GT3921_10365, GT3921_10190, GT3921_10355), as in step 1 of module M00531.
Step 2: Nitrite <=> Nitric oxide. Nitric oxide + H2O + Ferricytochrome c <=> Nitrite + Ferrocytochrome c + H+ (R00783, EC 1.7.2.1). Catalysed by nitrite reductase (NO-forming): GT3921_15575. Alternatively: Nitric oxide + H2O + Oxidized azurin <=> Nitrite + Reduced azurin + H+ (R00785, EC 1.7.2.1). Catalysed by nitrite reductase (NO-forming): GT3921_15575.
Step 3: Nitric oxide <=> Nitrous oxide. 2 Nitric oxide + 2 Ferrocytochrome c + 2 H+ <=> Nitrous oxide + 2 Ferricytochrome c + H2O (R00294, EC 1.7.2.5). Catalysed by nitric oxide reductase subunit B: GT3921_15660.
Step 4: Nitrous oxide <=> Nitrogen. Reaction R02804. No gene is listed for this step.

[Homoprotocatechuate degradation, homoprotocatechuate => 2-oxohept-3-enedioate (module M00533, partly present)]
Step 1: 3,4-Dihydroxyphenylacetate <=> 2-Hydroxy-5-carboxymethylmuconate semialdehyde. Reaction R03303. No gene is listed for this step.
Step 2: 2-Hydroxy-5-carboxymethylmuconate semialdehyde <=> 5-Carboxymethyl-2-hydroxymuconate. 2-Hydroxy-5-carboxymethylmuconate semialdehyde + NAD+ + H2O <=> 5-Carboxymethyl-2-hydroxymuconate + NADH + H+ (R04418, EC 1.2.1.60). Catalysed by 5-carboxymethyl-2-hydroxymuconic-semialdehyde dehydrogenase: GT3921_03985.
Step 3: 5-Carboxymethyl-2-hydroxymuconate <=> 5-Carboxy-2-oxohept-3-enedioate (R04379, EC 5.3.3.10). Catalysed by 5-carboxymethyl-2-hydroxymuconate isomerase: GT3921_03980.
Step 4: 5-Carboxy-2-oxohept-3-enedioate <=> 2-Hydroxyhepta-2,4-dienedioate. 5-Carboxy-2-oxohept-3-enedioate <=> 2-Hydroxyhepta-2,4-dienedioate + CO2 (R04380, EC 4.1.1.68). Catalysed by 5-oxopent-3-ene-1,2,5-tricarboxylate decarboxylase / 2-hydroxyhepta-2,4-diene-1,7-dioate isomerase: GT3921_03970, GT3921_03975.
Step 5: 2-Hydroxyhepta-2,4-dienedioate <=> 2-Oxohept-3-enedioate. 2-Oxohept-3-enedioate <=> 2-Hydroxyhepta-2,4-dienedioate (R04134, EC 5.3.3.-). Catalysed by 5-oxopent-3-ene-1,2,5-tricarboxylate decarboxylase / 2-hydroxyhepta-2,4-diene-1,7-dioate isomerase: GT3921_03970, GT3921_03975.

[Further reactions]
  Acetyl-CoA <=> Malonyl-CoA. ATP + Acetyl-CoA + HCO3- <=> ADP + Orthophosphate + Malonyl-CoA (R00742, EC 6.4.1.2). Catalysed by acetyl-CoA carboxylase, biotin carboxylase subunit: GT3921_07480, GT3921_11425; acetyl-CoA carboxylase carboxyl transferase subunit alpha: GT3921_05725; acetyl-CoA carboxylase carboxyl transferase subunit beta: GT3921_05720; acetyl-CoA carboxylase biotin carboxyl carrier protein: GT3921_07475, GT3921_11420.
  3-Hydroxypropionyl-CoA <=> Propenoyl-CoA. 3-Hydroxypropionyl-CoA <=> Propenoyl-CoA + H2O (R03045, EC 4.2.1.17). Catalysed by enoyl-CoA hydratase: GT3921_09380.
  Propenoyl-CoA <=> Propanoyl-CoA. Propanoyl-CoA + NADP+ <=> Propenoyl-CoA + NADPH + H+ (R00919, EC 1.3.1.-). Catalysed by acrylyl-CoA reductase (NADPH): GT3921_12165.
  Propanoyl-CoA <=> (S)-Methylmalonyl-CoA. ATP + Propanoyl-CoA + HCO3- <=> ADP + Orthophosphate + (S)-Methylmalonyl-CoA (R01859, EC 6.4.1.3). Catalysed by propionyl-CoA carboxylase beta subunit: GT3921_07775.
  (S)-Methylmalonyl-CoA <=> (R)-Methylmalonyl-CoA. (R)-Methylmalonyl-CoA <=> (S)-Methylmalonyl-CoA (R02765, EC 5.1.99.1). Catalysed by methylmalonyl-CoA/ethylmalonyl-CoA epimerase: GT3921_07770.
  (R)-Methylmalonyl-CoA <=> Succinyl-CoA (R00833, EC 5.4.99.2). Catalysed by methylmalonyl-CoA mutase: GT3921_07630, GT3921_07635.
  Crotonoyl-CoA <=> (S)-3-Hydroxybutanoyl-CoA. (S)-3-Hydroxybutanoyl-CoA <=> Crotonoyl-CoA + H2O (R03026, EC 4.2.1.17). Catalysed by enoyl-CoA hydratase: GT3921_09380; enoyl-CoA hydratase: GT3921_05980.
  (S)-3-Hydroxybutanoyl-CoA <=> Acetoacetyl-CoA. (S)-3-Hydroxybutanoyl-CoA + NAD+ <=> Acetoacetyl-CoA + NADH + H+ (R01975, EC 1.1.1.35). Catalysed by 3-hydroxyacyl-CoA dehydrogenase: GT3921_04085.
  Acetoacetyl-CoA <=> Acetyl-CoA. 2 Acetyl-CoA <=> CoA + Acetoacetyl-CoA (R00238, EC 2.3.1.16, 2.3.1.9). Catalysed by acetyl-CoA C-acetyltransferase: GT3921_01980, GT3921_11140; acetyl-CoA acyltransferase: GT3921_04090, GT3921_05550, GT3921_12920.
  2-Hydroxymuconate <=> gamma-Oxalocrotonate (R03966, EC 5.3.2.6). Catalysed by 4-oxalocrotonate tautomerase: GT3921_01925.
  Acetaldehyde <=> Acetyl-CoA. Acetaldehyde + CoA + NAD+ <=> Acetyl-CoA + NADH + H+ (R00228, EC 1.2.1.10). Catalysed by acetaldehyde dehydrogenase (acetylating): GT3921_09505.
  2-Hydroxy-5-methyl-cis,cis-muconate <=> 2-Oxo-5-methyl-cis-muconate (R05389, EC 5.3.2.6). Catalysed by 4-oxalocrotonate tautomerase: GT3921_01925.
  (R)-3-Hydroxybutanoyl-CoA <=> Crotonoyl-CoA. (R)-3-Hydroxybutanoyl-CoA <=> Crotonoyl-CoA + H2O (R03027, EC 4.2.1.55). Catalysed by 3-hydroxybutyryl-CoA dehydratase: GT3921_08980.
  (2S)-Ethylmalonyl-CoA <=> (2R)-Ethylmalonyl-CoA (R09979, EC 5.1.99.1). Catalysed by methylmalonyl-CoA/ethylmalonyl-CoA epimerase: GT3921_07770.
  Oxaloacetate + Acetyl-CoA <=> Citrate. Citrate + CoA <=> Acetyl-CoA + H2O + Oxaloacetate (R00351, EC 2.3.3.1, 2.3.3.5). Catalysed by citrate synthase: GT3921_05750.
  Isocitrate <=> Oxalosuccinate. Isocitrate + NADP+ <=> Oxalosuccinate + NADPH + H+ (R01899, EC 1.1.1.42). Catalysed by isocitrate dehydrogenase: GT3921_05755.
  Oxalosuccinate <=> 2-Oxoglutarate. Oxalosuccinate <=> 2-Oxoglutarate + CO2 (R00268, EC 1.1.1.42). Catalysed by isocitrate dehydrogenase: GT3921_05755.
  2-Oxoglutarate <=> L-Glutamate. L-Glutamate + NADP+ + H2O <=> 2-Oxoglutarate + Ammonia + NADPH + H+ (R00248, EC 1.4.1.13). Catalysed by glutamate synthase (NADPH) large chain: GT3921_12155; glutamate synthase (NADPH) small chain: GT3921_12150.
  Glycine <=> L-Serine. 5,10-Methylenetetrahydrofolate + Glycine + H2O <=> Tetrahydrofolate + L-Serine (R00945, EC 2.1.2.1). Catalysed by glycine hydroxymethyltransferase: GT3921_02115.
  Hydroxypyruvate <=> D-Glycerate. D-Glycerate + NAD+ <=> Hydroxypyruvate + NADH + H+ (R01388, EC 1.1.1.26). Catalysed by glyoxylate reductase: GT3921_04295.
  D-Glycerate <=> 2-Phospho-D-glycerate. D-Glycerate + ATP <=> 2-Phospho-D-glycerate + ADP (R08572, EC 2.7.1.165). Catalysed by glycerate 2-kinase: GT3921_01640.
  2-Phospho-D-glycerate <=> Phosphoenolpyruvate. 2-Phospho-D-glycerate <=> Phosphoenolpyruvate + H2O (R00658, EC 4.2.1.11). Catalysed by enolase 1/2/3: GT3921_03840.
  Acetate <=> Acetyl-CoA. ATP + Acetate + CoA <=> AMP + Diphosphate + Acetyl-CoA (R00235, EC 6.2.1.1). Catalysed by acetyl-CoA synthetase: GT3921_05410, GT3921_05470.
  10-Formyltetrahydrofolate <=> 5,10-Methenyltetrahydrofolate. 5,10-Methenyltetrahydrofolate + H2O <=> 10-Formyltetrahydrofolate + H+ (R01655, EC 3.5.4.9). Catalysed by methylenetetrahydrofolate dehydrogenase (NADP+) / methenyltetrahydrofolate cyclohydrolase: GT3921_07495.
  5,10-Methenyltetrahydrofolate <=> 5,10-Methylenetetrahydrofolate. 5,10-Methylenetetrahydrofolate + NADP+ <=> 5,10-Methenyltetrahydrofolate + NADPH (R01220, EC 1.5.1.5). Catalysed by methylenetetrahydrofolate dehydrogenase (NADP+) / methenyltetrahydrofolate cyclohydrolase: GT3921_07495.
  5,10-Methylenetetrahydrofolate <=> 5-Methyltetrahydrofolate. 5-Methyltetrahydrofolate + NAD+ <=> 5,10-Methylenetetrahydrofolate + NADH + H+ (R07168, EC 1.5.1.54). Catalysed by methionine synthase / methylenetetrahydrofolate reductase (NADH): GT3921_15915.
  (2R)-O-Phospho-3-sulfolactate <=> (2R)-3-Sulfolactate. (2R)-O-Phospho-3-sulfolactate + H2O <=> (2R)-3-Sulfolactate + Orthophosphate (R05789, EC 3.1.3.71). Catalysed by 2-phosphosulfolactate phosphatase: GT3921_14320.
